A KEGG organism pathway
Organism: Alteromonas macleodii ATCC 27126 (Prokaryotes > Bacteria > other Gammaproteobacteria > Alteromonas)
Derived from the reference map by orthology, which does not show that the pathway is active here.

Reaction sequence 1:
1. Phosphoenolpyruvate + CO2 => Oxaloacetate. Orthophosphate + Oxaloacetate <=> H2O + Phosphoenolpyruvate + CO2 (R00345, EC 4.1.1.31). Catalysed by phosphoenolpyruvate carboxylase: MASE_16245.
2. Oxaloacetate => (S)-Malate. (S)-Malate + NAD+ <=> Oxaloacetate + NADH + H+ (R00342, EC 1.1.1.37). Catalysed by malate dehydrogenase: MASE_16250.

Reaction sequence 2 (genes listed for only part of it):
1. CO2 + D-Ribulose 1,5-bisphosphate => 3-Phospho-D-glycerate. Reaction R00024. No gene is listed for this step.
2. 3-Phospho-D-glycerate => 3-Phospho-D-glyceroyl phosphate. ATP + 3-Phospho-D-glycerate <=> ADP + 3-Phospho-D-glyceroyl phosphate (R01512, EC 2.7.2.3). Catalysed by phosphoglycerate kinase: pgk (MASE_03580).
3. 3-Phospho-D-glyceroyl phosphate => D-Glyceraldehyde 3-phosphate. D-Glyceraldehyde 3-phosphate + Orthophosphate + NAD+ <=> 3-Phospho-D-glyceroyl phosphate + NADH + H+ (R01061, EC 1.2.1.12). Catalysed by glyceraldehyde 3-phosphate dehydrogenase (phosphorylating): MASE_11125, MASE_11160.
4. D-Glyceraldehyde 3-phosphate <=> Glycerone phosphate (R01015, EC 5.3.1.1). Catalysed by triosephosphate isomerase (TIM): MASE_08695.
5. D-Glyceraldehyde 3-phosphate + Glycerone phosphate => D-Fructose 1,6-bisphosphate. D-Fructose 1,6-bisphosphate <=> Glycerone phosphate + D-Glyceraldehyde 3-phosphate (R01068, EC 4.1.2.13). Catalysed by fructose-bisphosphate aldolase, class I: MASE_03585.
6. D-Fructose 1,6-bisphosphate => D-Fructose 6-phosphate. D-Fructose 1,6-bisphosphate + H2O <=> D-Fructose 6-phosphate + Orthophosphate (R00762, EC 3.1.3.11). Catalysed by fructose-1,6-bisphosphatase I: MASE_00805.
7. D-Fructose 6-phosphate + D-Glyceraldehyde 3-phosphate <=> D-Erythrose 4-phosphate + D-Xylulose 5-phosphate (R01067, EC 2.2.1.1). Catalysed by transketolase: MASE_03570, MASE_19170.
8. D-Erythrose 4-phosphate + Glycerone phosphate => Sedoheptulose 1,7-bisphosphate. Sedoheptulose 1,7-bisphosphate <=> Glycerone phosphate + D-Erythrose 4-phosphate (R01829, EC 4.1.2.13). Catalysed by fructose-bisphosphate aldolase, class I: MASE_03585.
9. From the product of step 7: D-Erythrose 4-phosphate + D-Fructose 6-phosphate => Sedoheptulose 7-phosphate + D-Glyceraldehyde 3-phosphate. Sedoheptulose 7-phosphate + D-Glyceraldehyde 3-phosphate <=> D-Erythrose 4-phosphate + D-Fructose 6-phosphate (R08575, EC 2.2.1.2). Catalysed by transaldolase: MASE_14510, MASE_19185.
10. From the product of step 8: Sedoheptulose 1,7-bisphosphate => Sedoheptulose 7-phosphate. Reaction R01845. No gene is listed for this step.
11. Sedoheptulose 7-phosphate + D-Glyceraldehyde 3-phosphate <=> D-Ribose 5-phosphate + D-Xylulose 5-phosphate (R01641, EC 2.2.1.1). Catalysed by transketolase: MASE_03570, MASE_19170.
12. D-Ribose 5-phosphate <=> D-Ribulose 5-phosphate (R01056, EC 5.3.1.6). Catalysed by ribose 5-phosphate isomerase A: MASE_13960.
13. From the product of step 11: D-Xylulose 5-phosphate => D-Ribulose 5-phosphate. D-Ribulose 5-phosphate <=> D-Xylulose 5-phosphate (R01529, EC 5.1.3.1). Catalysed by ribulose-phosphate 3-epimerase: MASE_01670.
14. D-Ribulose 5-phosphate => D-Ribulose 1,5-bisphosphate. ATP + D-Ribulose 5-phosphate <=> ADP + D-Ribulose 1,5-bisphosphate (R01523, EC 2.7.1.19). Catalysed by phosphoribulokinase: MASE_18875.

Further reactions:
- Oxaloacetate => Phosphoenolpyruvate. ATP + Oxaloacetate <=> ADP + Phosphoenolpyruvate + CO2 (R00341, EC 4.1.1.49). Catalysed by phosphoenolpyruvate carboxykinase (ATP): MASE_18905.
- (S)-Malate <=> Pyruvate + CO2. (S)-Malate + NADP+ <=> Pyruvate + CO2 + NADPH + H+ (R00216, EC 1.1.1.40). Catalysed by malate dehydrogenase (oxaloacetate-decarboxylating)(NADP+): MASE_17225.

Name of this pathway: Carbon fixation in photosynthetic organisms - Alteromonas macleodii ATCC 27126
KEGG pathway amac00710
Class: Metabolism > Energy metabolism

Modules complete in this genome:
- CAM (Crassulacean acid metabolism), dark (M00168)
